One subsystem of KBase model GCF_000024285.1, a genome-scale metabolic model of Alicyclobacillus acidocaldarius subsp. acidocaldarius DSM 446: 4 reactions and 5 genes.
The model file names no subsystems; reactions are grouped by the subsystem or pathway that their identifiers have in BiGG, VMH, KEGG or MetaCyc, so a group may be only a fragment of its pathway.

1. Biotin synthase, EC 2.8.1.6
   S-Adenosyl-L-methionine + S + Dethiobiotin => L-Methionine + H+ + BIOT + 5'-Deoxyadenosine  (cytosol)
   Genes: AACI_RS14145

2. 2C-methyl-D-erythritol 2,4 cyclodiphosphate dehydratase
   NADH + H+ + 2-C-methyl-D-erythritol2-4-cyclodiphosphate => H2O + NAD + 1-Hydroxy-2-methyl-2-butenyl 4-diphosphate  (cytosol)
   Genes: AACI_RS04605

3. thiazole phosphate synthesis
   ATP + L-Tyrosine + L-Cysteine + 1-deoxy-D-xylulose5-phosphate => H2O + CO2 + PPi + AMP + L-Alanine + 2 H+ + 4-Methyl-5--2-phosphoethyl-thiazole + 4-Hydroxy-benzylalcohol  (cytosol)
   Genes: AACI_RS12260 and AACI_RS12255 and AACI_RS10025

4. S-adenosylmethione:2-demethylmenaquinone methyltransferase
   S-Adenosyl-L-methionine + 2-Demethylmenaquinone 8 => S-Adenosyl-homocysteine + H+ + Menaquinone 8  (cytosol)

Genes: AACI_RS14145, AACI_RS04605, AACI_RS12260, AACI_RS12255, AACI_RS10025

Subsystem: Cofactor and Prosthetic Group Biosynthesis